Transport, nuclear in Mus musculus
Subsystem of mCADRE_iMiceBrain (BaloniLab/iMiceBrain), a genome-scale metabolic model of Mus musculus. It holds 28 reactions and 4 genes.

reaction | equation | compartment | EC | gene rule | PMID
35CGMPtn: 35cGMP nuclear transport | 3,5-Cyclic Guanosine Monophosphate [cytoplasm] <=> 3,5-Cyclic Guanosine Monophosphate [nucleus] | several | - | - | -
ACNAMtn: N-acetylneuraminate nuclear import | N-Acetylneuraminate [cytoplasm] => N-Acetylneuraminate [nucleus] | several | - | - | -
BIOCYTtn: Biocytin transport, nuclear | Biocytin [cytoplasm] <=> Biocytin [nucleus] | several | - | - | -
BTNtn: Biotin transport, nuclear | Biotin [cytoplasm] <=> Biotin [nucleus] | several | - | - | -
CMPACNAtn: CMP-Sia nuclear export | Cytidine-5'-Monophosphate-N-Acetyl-Beta-Neuraminate [nucleus] => Cytidine-5'-Monophosphate-N-Acetyl-Beta-Neuraminate [cytoplasm] | several | - | - | -
CTPtn: CTP diffusion in nucleus | Cytidine-5'-Triphosphate [cytoplasm] <=> Cytidine-5'-Triphosphate [nucleus] | several | - | - | -
DATPtn: DATP diffusion in nucleus | Deoxyadenosine Triphosphate [cytoplasm] <=> Deoxyadenosine Triphosphate [nucleus] | several | - | - | -
DGTPtn: DGTP diffusion in nucleus | Deoxyguanosine-5'-Triphosphate [cytoplasm] <=> Deoxyguanosine-5'-Triphosphate [nucleus] | several | - | - | -
DIDPtn: DIDP nuclear transport | Deoxyinosine-5'-Diphosphate [cytoplasm] <=> Deoxyinosine-5'-Diphosphate [nucleus] | several | - | - | -
DITPtn: DITP nuclear transport | Deoxyinosine-5'-Triphosphate [cytoplasm] <=> Deoxyinosine-5'-Triphosphate [nucleus] | several | - | - | -
DTDPtn: DTDP nuclear transport | Deoxythymidine-5'-Diphosphate [cytoplasm] <=> Deoxythymidine-5'-Diphosphate [nucleus] | several | - | - | -
DUMPtn: DUMP nuclear transport | Deoxyuridine-5'-Monophosphate [cytoplasm] <=> Deoxyuridine-5'-Monophosphate [nucleus] | several | - | - | -
GMPtn: GMP nuclear transport | Guanosine-5'-Monophosphate [cytoplasm] <=> Guanosine-5'-Monophosphate [nucleus] | several | - | - | -
H2Otn: H2O transport  nuclear | H2O [nucleus] <=> H2O [cytoplasm] | several | - | - | -
LYStn: L-lysine transport, nuclear | L-Lysine [cytoplasm] <=> L-Lysine [nucleus] | several | - | - | -
MINOHPtn: Inositol hexakisphosphate nuclear transport  diffusion | Myo-Inositol Hexakisphosphate [cytoplasm] <=> Myo-Inositol Hexakisphosphate [nucleus] | several | - | - | -
PA_HStn: Phosphatidate transport, nuclear | Phosphatidate [cytoplasm] <=> Phosphatidate [nucleus] | several | - | - | -
PItn: Phosphate transport, nuclear | Orthophosphate [nucleus] <=> Orthophosphate [cytoplasm] | several | - | - | -
PPMI12346Ptn: 5-diphosphatidylinositol pentakisphosphate nuclear transport (diffusion) | 5-Diphosphoinositol Pentakisphosphate [cytoplasm] <=> 5-Diphosphoinositol Pentakisphosphate [nucleus] | several | - | - | -
UTPtn: UTP diffusion in nucleus | Uridine-5'-TrIphosphate [cytoplasm] <=> Uridine-5'-TrIphosphate [nucleus] | several | - | - | -
1a25DHVITD3TRn: Tanslocation of 1-alpha,25-Dihydroxyvitamin D3 to nucleus | Calcitriol [cytoplasm] => Calcitriol [nucleus] | several | - | - | -
PCHOL_HStn: Phosphatidylcholine Scramblase | Phosphatidylcholine [cytoplasm] <=> Phosphatidylcholine [nucleus] | several | - | - | -
CHOLPtn: Choline Phosphate Intracellular Transport | Choline Phosphate [cytoplasm] <=> Choline Phosphate [nucleus] | several | - | - | -
HMR_1095: HMR 1095 | H+ [cytoplasm] <=> H+ [nucleus] | several | - | - | -
HMR_2585: Prostaglandin-Endoperoxide Synthase | Oxygen + H+ + NADPH + Timnodonic Acid C20:5, N-3 => H2O + NADP+ + 18R-Hydroxy-5Z,8Z,11Z,14Z,16E-Eicosapentaenoic Acid | cytoplasm | - | Ptgs2 or Ptgs1 | -
HMR_6617: HMR 6617 | Reduced Thioredoxin [cytoplasm] <=> Reduced Thioredoxin [nucleus] | several | - | - | -
HMR_6619: HMR 6619 | Oxidized Thioredoxin [cytoplasm] <=> Oxidized Thioredoxin [nucleus] | several | - | - | -
HMR_8476: HMR 8476 | Deoxycytidine [cytoplasm] <=> Deoxycytidine [nucleus] | several | - | Slc29a1 or Slc29a2 | -